Porphyrin and chlorophyll metabolism in an organism or community that the file does not name
Subsystem of iHsaEC21_CLEAN_with_HMPV_VBOF (MSBIDynamics/HMPV-Host-VBOF), a genome-scale metabolic model of an organism or community that the file does not name. It holds 19 reactions and 31 genes.
The model file names no subsystems; reactions are grouped by the subsystem or pathway that their identifiers have in BiGG, VMH, KEGG or MetaCyc, so a group may be only a fragment of its pathway.

1. PORPHOBILSYNTH-RXN, EC 4.2.1.24
   2 5-aminolevulinate ⇌ porphobilinogen + 2 H2O + H+  (CCO-CYTOSOL)
   Genes: ALAD

2. OHMETHYLBILANESYN-RXN, EC 2.5.1.61
   4 porphobilinogen + H2O ⇌ preuroporphyrinogen + 4 Ammonium  (CCO-CYTOSOL)
   Genes: HMBS

3. UROGENIIISYN-RXN, EC 4.2.1.75
   preuroporphyrinogen ⇌ uroporphyrinogen-III + H2O  (CCO-CYTOSOL)
   Genes: UROS

4. UROGENDECARBOX-RXN, EC 4.1.1.37
   uroporphyrinogen-III + 4 H+ ⇌ 4 CO2 + coproporphyrinogen III  (CCO-CYTOSOL)
   Genes: UROD

5. RXN0-1461, EC 1.3.3.3
   coproporphyrinogen III + oxygen + 2 H+ ⇌ 2 CO2 + protoporphyrinogen IX + 2 H2O  (CCO-CYTOSOL)
   Genes: CPOX

6. PROTOPORGENOXI-RXN, EC 1.3.3.4
   3 oxygen + protoporphyrinogen IX ⇌ 3 hydrogen peroxide + protoporphyrin IX  (CCO-CYTOSOL)
   Genes: PPOX

7. PROTOHEMEFERROCHELAT-RXN, EC 4.99.1.1
   protoheme + 2 H+ ⇌ protoporphyrin IX + Fe2+  (CCO-CYTOSOL)
   Genes: FECH

8. R344-RXN
   2 cob(I)yrinate a,c-diamide-[corrinoid adenosyltranferase] + 2 ATP ⇌ 2 adenosyl-cob(III)yrinate a,c-diamide + 2 a + 2 triphosphate  (CCO-CYTOSOL)
   Genes: MMAB

9. BTUR2-RXN, EC 2.5.1.17
   2 cob(II)inamide + a [reduced flavoprotein] + 2 ATP ⇌ 2 adenosylcobinamide + an [oxidized flavoprotein] + 2 triphosphate + 2 H+  (CCO-CYTOSOL)
   Genes: MMAB

10. COBALADENOSYLTRANS-RXN
   cob(I)alamin-[corrinoid adenosyltranferase] + ATP ⇌ adenosylcob(III)alamin-[corrinoid adenosyltranferase] + triphosphate  (CCO-CYTOSOL)
   Genes: MMAB

11. 1.6.99.12-RXN, EC 1.16.1.6
   2 cyanocob(III)alamin + 2 a [cyanocobalamin reductase CblC] + NADPH + H+ ⇌ 2 cob(II)alamin-[cyanocobalamin reductase CblC] + 2 hydrogen cyanide + NADP+  (CCO-CYTOSOL)
   Genes: MMACHC

12. RXN0-1483, EC 1.16.3.1
   4 Fe2+ + 4 H+ + O2 ⇌ 4 Iron (Fe3+) + 2 H2O  (CCO-EXTRACELLULAR)
   Genes: HEPH or FXN or FTMT or FTH1 or CP

13. HOLOCYTOCHROME-C-SYNTHASE-RXN, EC 4.4.1.17
   protoheme + an apo-[c-type cytochrome] ⇌ a c-type cytochrome  (CCO-CYTOSOL)
   Genes: HCCS

14. GLURS-RXN, EC 6.1.1.17
   a tRNAglu + glutamate + ATP ⇌ an L-glutamyl-[tRNAGlu] + Diphosphate + AMP  (CCO-CYTOSOL)
   Genes: (EARS2 and TRQ2) or (EPRS and TRQ2) or (EARS2 and MTTE) or (EPRS and MTTE) or (EARS2 and HS11897) or (EPRS and HS11897) or (EARS2 and TRE) or (EPRS and TRE) or (EARS2 and TRQ1) or (EPRS and TRQ1)

15. COBALAMINSYN-RXN, EC 2.7.8.26
   adenosylcobinamide-GDP + alpha-ribazole ⇌ adenosylcobalamin + H+ + GMP  (CCO-CYTOSOL)
   Genes: CBWD1 or CBWD2 or CBWD6 or CBWD5 or CBWD7 or CBWD3

16. RXN-7679, EC 1.17.7.2
   71-hydroxychlorophyll a + 2 a reduced ferredoxin [iron-sulfur] cluster + 2 H+ ⇌ chlorophyll a + 2 an oxidized ferredoxin [iron-sulfur] cluster + H2O  (CCO-CYTOSOL)
   Genes: CXADR

17. BILIVERDIN-REDUCTASE-RXN, EC 1.3.1.24
   H+ + NADPH + (Z,Z)-biliverdin-IX alpha ⇌ Bilirubin cytosol + NADP+  (CCO-CYTOSOL)
   Genes: BLVRA

18. HEMEOSYN-RXN, EC 2.5.1.141
   protoheme + H2O + Farnesyl diphosphate ⇌ ferroheme o + Diphosphate  (CCO-CYTOSOL)
   Genes: COX10

19. RXN-10642, EC 4.1.1.37
   uroporphyrinogen-I + 4 H+ ⇌ 4 CO2 + coproporphyrinogen I  (CCO-CYTOSOL)
   Genes: UROD

Genes: ALAD, MMAB, MMACHC, HEPH, FXN, FTMT, FTH1, CP, HMBS, HCCS, EARS2, TRQ2, EPRS, MTTE, HS11897, TRE, TRQ1, CBWD1, CBWD2, CBWD6, CBWD5, CBWD7, CBWD3, CXADR, CPOX, BLVRA, UROS, FECH, COX10, PPOX, UROD